Xylene degradation in Mycoplasma hyopneumoniae (strain 232)
Subsystem of Path2Models BMID000000140567, a genome-scale metabolic model of Mycoplasma hyopneumoniae (strain 232). It holds 1 reaction.
The model assigns no subsystems; reactions are grouped by the KEGG pathway of their KEGG reaction, so a group may be only a fragment of its pathway. Arrows are two-way because the pipeline did not curate directions.

reaction | equation | compartment | EC | gene rule | PMID
acetaldehyde:NAD+ oxidoreductase (CoA-acetylating) | H(+) + NADH(2-) + acetyl-CoA(4-) <-> CoA + acetaldehyde + NAD(+) | intracellular | 1.2.1.10 | - | -